Arginine and proline metabolism in Shewanella oneidensis MR-1
Subsystem of No description (dengxiao01/model_contorl), a genome-scale metabolic model of Shewanella oneidensis MR-1. It holds 14 reactions and 14 genes.
The model file names no subsystems; reactions are grouped by the subsystem or pathway that their identifiers have in BiGG, VMH, KEGG or MetaCyc, so a group may be only a fragment of its pathway.

- carbamoyl phosphate + L-ornithine <=> H(+) + L-citrulline + phosphate in the generic compartment 1. mnxr102137 (EC 2.1.3.3, 2.1.3.6), encoded by argF;SO_0277.
- L-aspartate + ATP + L-citrulline <=> diphosphate + N-(L-Arginino)succinate + AMP in the generic compartment 1. mnxr138060 (EC 6.3.4.5), encoded by argG;SO_0278.
- H(+) + fumarate + L-arginine <=> N-(L-Arginino)succinate in the generic compartment 1. mnxr138059 (EC 4.3.2.1), encoded by argH;SO_0279.
- N(2)-succinyl-L-ornithine + CO2 + 2 NH4(+) <=> N(2)-succinyl-L-arginine + 2 H(+) + 2 H2O in the generic compartment 1. mnxr104239 (EC 2.6.1.69, 3.5.3.23), encoded by astB;SO_2706.
- N-succinyl-L-glutamate + H2O <=> succinate + L-glutamate in the generic compartment 1. mnxr104362 (EC 3.5.1.96), encoded by astE;SO_2338.
- L-glutamyl 5-phosphate + ADP <=> ATP + L-glutamate in the generic compartment 1. mnxr100277 (EC 2.7.2.11), encoded by proB;SO_1121.
- acetyl-CoA + L-glutamate <=> H(+) + CoA + N-acetyl-L-glutamate in the generic compartment 1. mnxr190531 (EC 2.3.1.1, 2.3.1.183, 6.3.4.16), encoded by argA;SO_4245.
- N-acetyl-L-glutamyl 5-phosphate + ADP <=> ATP + N-acetyl-L-glutamate in the generic compartment 1. mnxr95256 (EC 2.7.2.8), encoded by argB;SO_0276.
- carbamoyl phosphate + 2 H(+) + 2 ADP + L-glutamate + phosphate <=> L-glutamine + 2 ATP + hydrogencarbonate + H2O in the generic compartment 1. mnxr96485 (EC 6.3.4.16, 6.3.5.5), encoded by carA;SO_1141.
- NADH + N-succinyl-L-glutamate + 2 H(+) <=> N-succinyl-L-glutamate 5-semialdehyde + NAD(+) + H2O in the generic compartment 1. mnxr104368 (EC 1.2.1.-, 1.2.1.71), encoded by astD;SO_0619.
- S-methyl-5'-thioadenosine + H2O <=> adenine + 5-(methylsulfanyl)-D-ribose in the generic compartment 1. mnxr191995 (EC 3.2.2.16, 3.2.2.9), encoded by mtnN;SO_1322.
- N-acetyl-L-glutamate 5-semialdehyde + NADP(+) + phosphate <=> N-acetyl-L-glutamyl 5-phosphate + H(+) + NADPH in the generic compartment 1. mnxr95530 (EC 1.2.1.38), encoded by argC;SO_0275.
- CO2 + agmatine <=> H(+) + L-arginine in the generic compartment 1. mnxr95940 (EC 4.1.1.19), encoded by speA;SO_1870.
- L-glutamate 5-semialdehyde + NADP(+) + phosphate <=> L-glutamyl 5-phosphate + H(+) + NADPH in the generic compartment 1. mnxr99896 (EC 1.2.1.41), encoded by proA;SO_1122.

Genes: proB;SO_1121, argF;SO_0277, astB;SO_2706, astE;SO_2338, astD;SO_0619, argH;SO_0279, argG;SO_0278, argA;SO_4245, mtnN;SO_1322, argB;SO_0276, argC;SO_0275, speA;SO_1870, carA;SO_1141, proA;SO_1122